AGORA 1.03 Prevotella intermedia ATCC 25611 = DSM 20706: Arginine and proline metabolism
Organism: Prevotella intermedia ATCC 25611 = DSM 20706
13 reactions and 8 genes.

- 1-Pyrroline-4-hydroxy-2-carboxylate + Water + proton ⇌ 2,5-Dioxopentanoate + Ammonium in the cytosol. 1-Pyrroline-4-hydroxy-2-carboxylate aminohydrolase (decyclizing), encoded by g.207239.CDS.1832.
- N(2)-acetyl-L-ornithine + Carbamoyl phosphate → N-Acetyl-L-citrulline + hydrogenphosphate in the cytosol. N-acetylornithine carbamoyltransferase, encoded by g.207239.CDS.188.
- S-Adenosyl-L-methionine + proton ⇌ S-Adenosylmethioninamine + carbon dioxide in the cytosol. Adenosylmethionine decarboxylase, no gene assigned.
- L-argininium(1+) + proton → agmatinium(2+) + carbon dioxide in the cytosol. arginine decarboxylase (EC 4.1.1.19), encoded by g.207239.CDS.2304.
- agmatinium(2+) + Water → N-Carbamoylputrescine + Ammonium in the cytosol. Agmantine deiminase, encoded by g.207239.CDS.3.
- Water + 2 proton + N-Carbamoylputrescine → carbon dioxide + Ammonium + Putrescine in the cytosol. N-Carbamoylputrescine amidase, encoded by g.207239.CDS.818.
- agmatinium(2+) + Water → Putrescine + Urea in the cytosol. agmatinase (EC 3.5.3.11), encoded by g.207239.CDS.113.
- gamma-glutamyl-gamma-butyraldehyde + Water + Nicotinamide adenine dinucleotide phosphate ⇌ gamma-glutamyl-gamma aminobutyric acid + 2 proton + Nicotinamide adenine dinucleotide phosphate - reduced in the cytosol. gamma-glutamyl-gamma aminobutyric acid dehydrogenase (EC 1.2.1.-), encoded by g.207239.CDS.526.
- gamma-glutamyl-gamma-butyraldehyde + Water + Nicotinamide adenine dinucleotide ⇌ gamma-glutamyl-gamma aminobutyric acid + 2 proton + Nicotinamide adenine dinucleotide - reduced in the cytosol. Gamma-glutamyl-gamma aminobutyric acid dehydrogenase, NAD, encoded by g.207239.CDS.526.
- 5-Methylthioadenosine + Water → 5-Methylthio-D-ribose + Adenine in the cytosol. methylthioadenosine nucleosidase (EC 3.2.2.16, 3.2.2.9), encoded by g.207239.CDS.906 and g.207239.CDS.906.
- Ornithine + Succinate → Water + N2-Succinyl-L-ornithine in the cytosol. putative succinylornthine synthesis (hypothetical reaction), no gene assigned.
- Carbamoyl phosphate + N2-Succinyl-L-ornithine → hydrogenphosphate + N-succinyl-L-citrulline in the cytosol. N-succinyl-L-ornithine transcarbamylase, no gene assigned.
- Water + N-succinyl-L-citrulline → L-citrulline + proton + Succinate in the cytosol. N-succinyl-L-citrulline desuccinylase (spontaneous), no gene assigned.